One subsystem of KBase model GCF_000008985.1, a genome-scale metabolic model of Francisella tularensis subsp. tularensis SCHU S4: 12 reactions and 7 genes.
The model file names no subsystems; reactions are grouped by the subsystem or pathway that their identifiers have in BiGG, VMH, KEGG or MetaCyc, so a group may be only a fragment of its pathway.

- H2O + S-Adenosyl-homocysteine <=> Adenine + S-Ribosylhomocysteine in the cytosol. S-Adenosyl-L-homocysteine homocysteinylribohydrolase (EC 3.2.2.9), encoded by FTT_0397. KEGG R00194.
- H2O + 5-Methylthioadenosine <=> Adenine + 5-Methylthio-D-ribose in the cytosol. Methylthioadenosine methylthioribohydrolase (EC 3.2.2.16, 3.2.2.9), encoded by FTT_0397. KEGG R01401.
- Phosphate + 5-Methylthioadenosine <=> Adenine + methylthioribose-1-phosphate in the cytosol. S-methyl-5'-thioadenosine:phosphate S-methyl-5-thio-alpha-D-ribosyl-transferase (EC 2.4.2.28), encoded by FTT_0941c and FTT_1022c. KEGG R01402.
- methylthioribose-1-phosphate => methylthioribulose-1-phosphate in the cytosol. 5-Methylthio-5-deoxy-D-ribose-1-phosphate ketol-isomerase (EC 5.3.1.23), no gene assigned. KEGG R04420.
- methylthioribulose-1-phosphate => H2O + 2,3-diketo5-methylthio-1-phosphopentane in the cytosol. S-Methyl-5-thio-D-ribulose-1-phosphate hydro-lyase (EC 4.2.1.109), no gene assigned. KEGG R07392.
- H+ + H2S + phosphoserine => Phosphate + L-Cysteine in the cytosol. O-phospho-L-serine:hydrogen-sulfide 2-amino-2-carboxyethyltransferase (EC 2.5.1.65), no gene assigned. KEGG R07274.
- L-Glutamate + 4-methylthio 2-oxobutyrate => 2-Oxoglutarate + L-Methionine in the cytosol. 2-keto-4-methylthiobutyrate transamination (EC 2.6.1.5, 2.6.1.57), no gene assigned. KEGG R07396.
- H2O + ATP + L-Methionine => Phosphate + PPi + S-Adenosyl-L-methionine + H+ in the cytosol. ATP:L-methionine S-adenosyltransferase (EC 2.5.1.6), encoded by FTT_0149c. KEGG R00177.
- S-Adenosyl-L-methionine + H+ => CO2 + S-Adenosylmethioninamine in the cytosol. S-adenosyl-L-methionine carboxy-lyase [(5-deoxy-5-adenosyl)(3-aminopropyl)methylsulfonium-forming] (EC 4.1.1.50), encoded by FTT_0430. KEGG R00178.
- Putrescine + S-Adenosylmethioninamine => H+ + 5-Methylthioadenosine + Spermidine in the cytosol. S-Adenosylmethioninamine:putrescine 3-aminopropyltransferase (EC 2.5.1.16), encoded by FTT_0431. KEGG R01920.
- H2O + L-Methionine + trdox <=> L-Methionine S-oxide + trdrd in the cytosol. L-methionine:oxidized-thioredoxin S-oxidoreductase (EC 1.8.4.13, 1.8.4.14), encoded by FTT_1105c. KEGG R02025.
- Homocysteine + 5-Methyltetrahydrofolate => L-Methionine + Tetrahydrofolate in the cytosol. 5-Methyltetrahydrofolate:L-homocysteine S-methyltransferase (EC 2.1.1.13), no gene assigned. KEGG R00946.

Genes: FTT_0397, FTT_0941c, FTT_1022c, FTT_0149c, FTT_1105c, FTT_0431, FTT_0430

Subsystem: Cysteine and methionine metabolism